A KEGG organism pathway
Organism: Chelonoidis abingdonii (Abingdon island giant tortoise) (Eukaryotes > Animals > Reptiles > Testudines) (part 3 of 3)
The steps and any description are KEGG's general ones. This genome's genes are matched to them by orthology.

## Further reactions
  L-2-Aminoadipate 6-semialdehyde <=> N6-(L-1,3-Dicarboxypropyl)-L-lysine. N6-(L-1,3-Dicarboxypropyl)-L-lysine + NAD+ + H2O <=> L-Glutamate + L-2-Aminoadipate 6-semialdehyde + NADH + H+ (R02313, EC 1.5.1.9). Catalysed by alpha-aminoadipic semialdehyde synthase: AASS (116831587).
  N6-(L-1,3-Dicarboxypropyl)-L-lysine <=> L-Lysine. N6-(L-1,3-Dicarboxypropyl)-L-lysine + NADP+ + H2O <=> L-Lysine + 2-Oxoglutarate + NADPH + H+ (R00716, EC 1.5.1.8). Catalysed by alpha-aminoadipic semialdehyde synthase: AASS.
  L-2-Aminoadipate <=> L-2-Aminoadipate 6-semialdehyde. L-2-Aminoadipate 6-semialdehyde + NAD+ + H2O <=> L-2-Aminoadipate + NADH + H+ (R03102, EC 1.2.1.31). Catalysed by aldehyde dehydrogenase family 7 member A1: ALDH7A1.
  L-2-Aminoadipate <=> L-2-Aminoadipate 6-semialdehyde. L-2-Aminoadipate 6-semialdehyde + NADP+ + H2O <=> L-2-Aminoadipate + NADPH + H+ (R03103, EC 1.2.1.31). Catalysed by aldehyde dehydrogenase family 7 member A1: ALDH7A1.
  Cephalosporin C <=> (7R)-7-(5-Carboxy-5-oxopentanoyl)aminocephalosporinate. Cephalosporin C + H2O + Oxygen <=> (7R)-7-(5-Carboxy-5-oxopentanoyl)aminocephalosporinate + Ammonia + Hydrogen peroxide (R07400, EC 1.4.3.3). Catalysed by D-amino-acid oxidase: DAO (116839453).
  S-Adenosyl-L-methionine <=> S-Adenosylmethioninamine. S-Adenosyl-L-methionine + H+ <=> S-Adenosylmethioninamine + CO2 (R00178, EC 4.1.1.50). Catalysed by S-adenosylmethionine decarboxylase: AMD1 (116814728).
  L-Arginine <=> Urea + L-Ornithine. L-Arginine + H2O <=> L-Ornithine + Urea (R00551, EC 3.5.3.1). Catalysed by arginase: ARG2 (116821489), ARG1 (116836821).
  L-Arginine <=> L-Citrulline. 2 L-Arginine + 4 Oxygen + 3 NADPH + 3 H+ <=> 2 Nitric oxide + 2 L-Citrulline + 3 NADP+ + 4 H2O (R00557, EC 1.14.13.39). Catalysed by nitric-oxide synthase, brain: NOS1 (116836436); nitric-oxide synthase, inducible: NOS2 (116824205); nitric-oxide synthase, endothelial: NOS3 (116834210).
  Propanoyl-CoA <=> (S)-Methylmalonyl-CoA. ATP + Propanoyl-CoA + HCO3- <=> ADP + Orthophosphate + (S)-Methylmalonyl-CoA (R01859, EC 6.4.1.3). Catalysed by propionyl-CoA carboxylase alpha subunit: PCCA (116830439); propionyl-CoA carboxylase beta subunit: PCCB (116823882).
  Isocitrate <=> 2-Oxoglutarate. Isocitrate + NAD+ <=> 2-Oxoglutarate + CO2 + NADH + H+ (R00709, EC 1.1.1.41). Catalysed by isocitrate dehydrogenase (NAD+): IDH3A (116815064), IDH3B (116829273).
  Isocitrate <=> Oxalosuccinate. Isocitrate + NADP+ <=> Oxalosuccinate + NADPH + H+ (R01899, EC 1.1.1.42). Catalysed by isocitrate dehydrogenase: IDH1 (116816077), IDH2 (116833031).
  Oxalosuccinate <=> 2-Oxoglutarate. Oxalosuccinate <=> 2-Oxoglutarate + CO2 (R00268, EC 1.1.1.42). Catalysed by isocitrate dehydrogenase: IDH1, IDH2.
  (S)-Malate <=> Fumarate. (S)-Malate <=> Fumarate + H2O (R01082, EC 4.2.1.2). Catalysed by fumarate hydratase, class II: FH (116816370).
  D-Glucose 1-phosphate <=> alpha-D-Glucose 6-phosphate (R00959, EC 5.4.2.2). Catalysed by phosphoglucomutase: PGM1 (116833781); phosphoglucomutase / phosphopentomutase: PGM2 (116835500).
  alpha-D-Glucose 6-phosphate <=> beta-D-Glucose 6-phosphate (R02739, EC 5.3.1.9). Catalysed by glucose-6-phosphate isomerase: GPI (116816977).
  beta-D-Glucose 6-phosphate <=> D-Glucono-1,5-lactone 6-phosphate. beta-D-Glucose 6-phosphate + NADP+ <=> D-Glucono-1,5-lactone 6-phosphate + NADPH + H+ (R02736, EC 1.1.1.363, 1.1.1.49). Catalysed by glucose-6-phosphate 1-dehydrogenase: G6PD (116823431); hexose-6-phosphate dehydrogenase: H6PD (116821947).
  D-Glucono-1,5-lactone 6-phosphate <=> 6-Phospho-D-gluconate. D-Glucono-1,5-lactone 6-phosphate + H2O <=> 6-Phospho-D-gluconate (R02035, EC 3.1.1.31). Catalysed by 6-phosphogluconolactonase: PGLS (116830534); hexose-6-phosphate dehydrogenase: H6PD.
  6-Phospho-D-gluconate <=> D-Ribulose 5-phosphate. 6-Phospho-D-gluconate + NADP+ <=> D-Ribulose 5-phosphate + CO2 + NADPH + H+ (R01528, EC 1.1.1.44). Catalysed by 6-phosphogluconate dehydrogenase: PGD (116821969).
  6-Phospho-D-gluconate <=> D-Ribulose 5-phosphate. 6-Phospho-D-gluconate + NAD+ <=> D-Ribulose 5-phosphate + CO2 + NADH + H+ (R10221, EC 1.1.1.343). Catalysed by 6-phosphogluconate dehydrogenase: PGD.
  beta-D-Glucose 6-phosphate <=> D-Glucono-1,5-lactone 6-phosphate. beta-D-Glucose 6-phosphate + NAD+ <=> D-Glucono-1,5-lactone 6-phosphate + NADH + H+ (R10907, EC 1.1.1.363). Catalysed by glucose-6-phosphate 1-dehydrogenase: G6PD.
  alpha-D-Glucose 6-phosphate <=> beta-D-Fructose 6-phosphate (R02740, EC 5.3.1.9). Catalysed by glucose-6-phosphate isomerase: GPI.
  alpha-D-Glucose 6-phosphate <=> D-Fructose 6-phosphate (R13199, EC 5.3.1.9). Catalysed by glucose-6-phosphate isomerase: GPI.
  D-Glucose 1-phosphate <=> D-Glucose 6-phosphate (R08639, EC 5.4.2.2). Catalysed by phosphoglucomutase: PGM1.
  D-Glucose 6-phosphate <=> D-Glucose. ATP + D-Glucose <=> ADP + D-Glucose 6-phosphate (R00299, EC 2.7.1.1, 2.7.1.2). Catalysed by hexokinase: HK2 (116819513), HK3 (116823165), 116823553, HK1 (116833602), HKDC1 (116833603); glucokinase: GCK (116815260).
  D-Glucono-1,5-lactone <=> D-Gluconic acid. D-Glucono-1,5-lactone + H2O <=> D-Gluconic acid (R01519, EC 3.1.1.17). Catalysed by gluconolactonase: 116830154, 116830155.
  D-Gluconic acid <=> 6-Phospho-D-gluconate. ATP + D-Gluconic acid <=> ADP + 6-Phospho-D-gluconate (R01737, EC 2.7.1.12). Catalysed by gluconokinase: IDNK (116828017).
  D-Glucose 6-phosphate <=> D-Glucose. D-Glucose 6-phosphate + H2O <=> D-Glucose + Orthophosphate (R00303, EC 3.1.3.9). Catalysed by glucose-6-phosphatase: G6PC2 (116819300), 116820347, 116820381, 116820382, G6PC3 (116831487).
  D-Glucose 6-phosphate <=> D-Fructose 6-phosphate (R00771, EC 5.3.1.9). Catalysed by glucose-6-phosphate isomerase: GPI.
  D-Glucose 6-phosphate <=> 1D-myo-Inositol 3-phosphate (R07324, EC 5.5.1.4). Catalysed by myo-inositol-1-phosphate synthase: ISYNA1 (116826222).
  1D-myo-Inositol 3-phosphate <=> myo-Inositol. 1D-myo-Inositol 3-phosphate + H2O <=> myo-Inositol + Orthophosphate (R01187, EC 3.1.3.25). Catalysed by myo-inositol-1(or 4)-monophosphatase: IMPA1 (116828745), IMPA2 (116830184).
  Starch <=> D-Glucose 1-phosphate. Starch + Orthophosphate <=> Amylose + D-Glucose 1-phosphate (R02111, EC 2.4.1.1). Catalysed by glycogen phosphorylase: PYGB (116819107), PYGL (116821979), PYGM (116835389); glycogen debranching enzyme: AGL (116839209).
  Starch <=> Maltose + Dextrin. Starch <=> Dextrin + Maltose (R02112, EC 3.2.1.1). Catalysed by alpha-amylase: 116831690, 116831692.
  Maltodextrin <=> Maltose. Maltodextrin + H2O <=> Maltose (R11262, EC 3.2.1.1). Catalysed by alpha-amylase: 116831690, 116831692.
  alpha,alpha-Trehalose <=> D-Glucose. alpha,alpha-Trehalose + H2O <=> 2 D-Glucose (R00010, EC 3.2.1.28). Catalysed by alpha,alpha-trehalase: TREH (116822934).
  Succinate <=> Succinyl-CoA. GTP + Succinate + CoA <=> GDP + Orthophosphate + Succinyl-CoA (R00432, EC 6.2.1.4). Catalysed by succinyl-CoA synthetase alpha subunit: SUCLG1 (116821778); succinyl-CoA synthetase beta subunit: SUCLG2 (116822129), SUCLA2 (116829359).
  Succinate <=> Succinyl-CoA. ITP + Succinate + CoA <=> IDP + Orthophosphate + Succinyl-CoA (R00727, EC 6.2.1.4). Catalysed by succinyl-CoA synthetase alpha subunit: SUCLG1; succinyl-CoA synthetase beta subunit: SUCLG2, SUCLA2.
  Succinate <=> Fumarate. Quinone + Succinate <=> Hydroquinone + Fumarate (R02164, EC 1.3.5.1). Catalysed by succinate dehydrogenase (ubiquinone) flavoprotein subunit: SDHA (116816368); succinate dehydrogenase (ubiquinone) iron-sulfur subunit: SDHB (116829002); succinate dehydrogenase (ubiquinone) cytochrome b560 subunit: SDHC (116816135); succinate dehydrogenase (ubiquinone) membrane anchor subunit: SDHD (116829291).
  L-Threonine <=> Glycine. L-Threonine <=> Glycine + Acetaldehyde (R00751, EC 4.1.2.48). Catalysed by threonine aldolase: 116835891.
  L-Threonine <=> 2-Oxobutanoate. L-Threonine <=> 2-Oxobutanoate + Ammonia (R00996, EC 4.3.1.19). Catalysed by threonine dehydratase: 116828264; L-serine/L-threonine ammonia-lyase: SDSL, 116829853.
  Fe-coproporphyrin III <=> Coproporphyrin III. Fe-coproporphyrin III + 2 H+ <=> Coproporphyrin III + Fe2+ (R11329, EC 4.99.1.9). Catalysed by protoporphyrin/coproporphyrin ferrochelatase: FECH.
  Aminofructose 6-phosphate <=> Iminoerythrose 4-phosphate. Aminofructose 6-phosphate + D-Ribose 5-phosphate <=> Iminoerythrose 4-phosphate + Sedoheptulose 7-phosphate (R06590, EC 2.2.1.1). Catalysed by transketolase: TKTL1, TKT.
  Cadaverine <=> 5-Aminopentanal. Cadaverine + H2O + Oxygen <=> 5-Aminopentanal + Ammonia + Hydrogen peroxide (R06740, EC 1.4.3.21). Catalysed by primary-amine oxidase: AOC3, 116820349.
  AMP <=> ADP. ADP + H2O <=> AMP + Orthophosphate (R00122, EC 3.6.1.5). Catalysed by apyrase: ENTPD1, ENTPD3, 116838103, 116838107, ENTPD8.
  AMP <=> ADP. ATP + AMP <=> 2 ADP (R00127, EC 2.7.4.3). Catalysed by adenylate kinase: AK7 (116818537), AK8 (116824133), AK4 (116824380), 116824822, AK2 (116829122), 116833009, AK1 (116835120), AK5 (116837788); adenylate kinase: AK6 (116818576); adenylate/nucleoside-diphosphate kinase: AK9.
  AMP <=> IMP. AMP + H2O <=> IMP + Ammonia (R00181, EC 3.5.4.6). Catalysed by AMP deaminase: AMPD1 (116816929), AMPD3 (116829354), AMPD2 (116836184).
  IMP <=> 1-(5'-Phosphoribosyl)-5-formamido-4-imidazolecarboxamide. IMP + H2O <=> 1-(5'-Phosphoribosyl)-5-formamido-4-imidazolecarboxamide (R01127, EC 3.5.4.10). Catalysed by phosphoribosylaminoimidazolecarboxamide formyltransferase / IMP cyclohydrolase: ATIC (116839407).
  IMP <=> Xanthosine 5'-phosphate. IMP + NAD+ + H2O <=> Xanthosine 5'-phosphate + NADH + H+ (R01130, EC 1.1.1.205). Catalysed by IMP dehydrogenase: IMPDH2 (116825634), IMPDH1 (116826786).
  Xanthosine 5'-phosphate <=> Xanthine. Xanthosine 5'-phosphate + Diphosphate <=> Xanthine + 5-Phospho-alpha-D-ribose 1-diphosphate (R02142, EC 2.4.2.8). Catalysed by hypoxanthine phosphoribosyltransferase: HPRT1 (116820572).
  Xanthosine 5'-phosphate <=> Xanthosine. Xanthosine 5'-phosphate + H2O <=> Xanthosine + Orthophosphate (R02719, EC 3.1.3.5). Catalysed by 5'-nucleotidase: NT5M (116814801), 116819160, NT5C1B (116827674), NT5C2 (116828095), NT5C1A (116830274), 116830710, NT5C (116832284), 116833336; 5'-nucleotidase: NT5E (116839373).
  Xanthosine <=> Xanthine. Xanthosine + Orthophosphate <=> Xanthine + alpha-D-Ribose 1-phosphate (R02297, EC 2.4.2.1). Catalysed by purine-nucleoside phosphorylase: PNP (116816451).
  AMP <=> ADP. Nucleoside triphosphate + AMP <=> NDP + ADP (R00333, EC 2.7.4.10). Catalysed by nucleoside-triphosphate--adenylate kinase: AK3 (116823359).
  L-Asparagine <=> L-Aspartate. L-Asparagine + H2O <=> L-Aspartate + Ammonia (R00485, EC 3.5.1.1). Catalysed by L-asparaginase / beta-aspartyl-peptidase: ASRGL1 (116822260), 116834330.
  Sulfate <=> Adenylyl sulfate. ATP + Sulfate <=> Diphosphate + Adenylyl sulfate (R00529, EC 2.7.7.4). Catalysed by 3'-phosphoadenosine 5'-phosphosulfate synthase: PAPSS2 (116819001), PAPSS1 (116837667).
  L-Asparagine <=> L-Aspartate. ATP + L-Aspartate + L-Glutamine + H2O <=> AMP + Diphosphate + L-Asparagine + L-Glutamate (R00578, EC 6.3.5.4). Catalysed by asparagine synthase (glutamine-hydrolysing): ASNS (116823656).
  N-Acetylornithine <=> L-Ornithine. N-Acetylornithine + H2O <=> Acetate + L-Ornithine (R00669, EC 3.5.1.14). Catalysed by aminoacylase: ACY1 (116831336).
  (S)-Lactate <=> Pyruvate. (S)-Lactate + NAD+ <=> Pyruvate + NADH + H+ (R00703, EC 1.1.1.27). Catalysed by L-lactate dehydrogenase: 116816360, LDHB (116835472).
  Ethanol <=> Acetaldehyde. Ethanol + NADP+ <=> Acetaldehyde + NADPH + H+ (R00746, EC 1.1.1.2). Catalysed by alcohol dehydrogenase (NADP+): AKR1A1 (116838968).
  Ethanol <=> Acetaldehyde. Ethanol + NAD+ <=> Acetaldehyde + NADH + H+ (R00754, EC 1.1.1.1). Catalysed by S-(hydroxymethyl)glutathione dehydrogenase / alcohol dehydrogenase: 116815019; alcohol dehydrogenase 1/7: 116815016, 116815017, 116815018.
  5-Phosphoribosylamine <=> 5-Phospho-alpha-D-ribose 1-diphosphate. 5-Phosphoribosylamine + Diphosphate + L-Glutamate <=> L-Glutamine + 5-Phospho-alpha-D-ribose 1-diphosphate + H2O (R01072, EC 2.4.2.14). Catalysed by amidophosphoribosyltransferase: PPAT (116834616).
  L-Leucine <=> 4-Methyl-2-oxopentanoate. L-Leucine + 2-Oxoglutarate <=> 4-Methyl-2-oxopentanoate + L-Glutamate (R01090, EC 2.6.1.42). Catalysed by branched-chain amino acid aminotransferase: BCAT1, 116840044.
  Butanoyl-CoA <=> Crotonoyl-CoA. Butanoyl-CoA + FAD <=> FADH2 + Crotonoyl-CoA (R01175, EC 1.3.3.6, 1.3.8.1, 1.3.8.7). Catalysed by acyl-CoA oxidase: ACOX3, ACOX1; butyryl-CoA dehydrogenase: ACADS (116820927); acyl-CoA dehydrogenase: ACADM (116825853); short-chain 2-methylacyl-CoA dehydrogenase: ACADSB (116834432).
  alpha-D-Glucose <=> beta-D-Glucose (R01602, EC 5.1.3.3). Catalysed by aldose 1-epimerase: GALM (116824134).
  beta-D-Glucose <=> beta-D-Glucose 6-phosphate. ATP + beta-D-Glucose <=> ADP + beta-D-Glucose 6-phosphate (R01600, EC 2.7.1.1, 2.7.1.2). Catalysed by hexokinase: HK2, HK3, 116823553, HK1, HKDC1; glucokinase: GCK.
  beta-D-Glucose <=> beta-D-Glucose 6-phosphate. beta-D-Glucose + ADP <=> beta-D-Glucose 6-phosphate + AMP (R09086, EC 2.7.1.147). Catalysed by ADP-dependent glucokinase: ADPGK (116839428).
  alpha-D-Glucose <=> alpha-D-Glucose 6-phosphate. ATP + alpha-D-Glucose <=> ADP + alpha-D-Glucose 6-phosphate (R01786, EC 2.7.1.1, 2.7.1.2). Catalysed by hexokinase: HK2, HK3, 116823553, HK1, HKDC1; glucokinase: GCK.
  (S)-3-Hydroxybutanoyl-CoA <=> Acetoacetyl-CoA. (S)-3-Hydroxybutanoyl-CoA + NAD+ <=> Acetoacetyl-CoA + NADH + H+ (R01975, EC 1.1.1.35). Catalysed by 3-hydroxyacyl-CoA dehydrogenase: HADH (116837672); enoyl-CoA hydratase / 3-hydroxyacyl-CoA dehydrogenase / 3,2-trans-enoyl-CoA isomerase: EHHADH (116815340).
  2-Hexaprenyl-3-methyl-5-hydroxy-6-methoxy-1,4-benzoquinone <=> Ubiquinone-6. 2-Hexaprenyl-3-methyl-5-hydroxy-6-methoxy-1,4-benzoquinone + S-Adenosyl-L-methionine <=> Ubiquinone-6 + S-Adenosyl-L-homocysteine (R02175, EC 2.1.1.64). Catalysed by polyprenyldihydroxybenzoate methyltransferase / 3-demethylubiquinol 3-O-methyltransferase: COQ3.
  Bilirubin <=> Bilirubin beta-diglucuronide. 2 UDP-glucuronate + Bilirubin <=> 2 UDP + Bilirubin beta-diglucuronide (R02389, EC 2.4.1.17). Catalysed by glucuronosyltransferase: 116822449, 116822451, 116822453, 116822454, 116834488.
  Bilirubin beta-diglucuronide <=> D-Urobilinogen. Bilirubin beta-diglucuronide + 2 H2O + 3 Reduced acceptor <=> D-Urobilinogen + 2 D-Glucuronate + 3 Acceptor (R04979, EC 3.2.1.31). Catalysed by beta-glucuronidase: GUSB (116821332).
  Bilirubin <=> Biliverdin. Bilirubin + NAD+ <=> Biliverdin + NADH + H+ (R02391, EC 1.3.1.24). Catalysed by biliverdin reductase: BLVRA (116832633); biliverdin reductase / flavin reductase: BLVRB (116833857).
  Bilirubin <=> Biliverdin. Bilirubin + NADP+ <=> Biliverdin + NADPH + H+ (R02393, EC 1.3.1.24). Catalysed by biliverdin reductase: BLVRA; biliverdin reductase / flavin reductase: BLVRB.
  Prunasin <=> Mandelonitrile. Prunasin + H2O <=> Mandelonitrile + D-Glucose (R02558, EC 3.2.1.21). Catalysed by beta-glucosidase: 116817048; beta-glucosidase: 116833803.
  Long-chain acyl-CoA <=> Long-chain fatty acid. Long-chain acyl-CoA + H2O <=> Long-chain fatty acid + CoA (R09450, EC 3.1.2.2). Catalysed by acyl-coenzyme A thioesterase 1/2/4: 116824721, 116824722, 116832811; acyl-coenzyme A thioesterase THEM4: 116817640; acyl-coenzyme A thioesterase 7: ACOT7 (116815425).
  Long-chain acyl-CoA <=> Long-chain alcohol. Long-chain acyl-CoA + 2 NADPH + 2 H+ <=> Long-chain alcohol + 2 NADP+ + CoA (R10104, EC 1.2.1.84). Catalysed by alcohol-forming fatty acyl-CoA reductase: FAR2 (116825375), FAR1 (116829415).
  Prunasin <=> Amygdalin. Prunasin + D-Glucose <=> Amygdalin + H2O (R02985, EC 3.2.1.21). Catalysed by beta-glucosidase: 116817048; beta-glucosidase: 116833803.
  (S)-3-Hydroxybutanoyl-CoA <=> Crotonoyl-CoA. (S)-3-Hydroxybutanoyl-CoA <=> Crotonoyl-CoA + H2O (R03026, EC 4.2.1.17). Catalysed by enoyl-CoA hydratase: ECHS1 (116834398); enoyl-CoA hydratase / 3-hydroxyacyl-CoA dehydrogenase / 3,2-trans-enoyl-CoA isomerase: EHHADH; enoyl-CoA hydratase / long-chain 3-hydroxyacyl-CoA dehydrogenase: HADHA (116823900).
  (S)-2-Methylbutanoyl-CoA <=> 2-Methylbut-2-enoyl-CoA. (S)-2-Methylbutanoyl-CoA + Acceptor <=> 2-Methylbut-2-enoyl-CoA + Reduced acceptor (R03172, EC 1.3.8.1, 1.3.8.5, 1.3.8.7). Catalysed by butyryl-CoA dehydrogenase: ACADS; acyl-CoA dehydrogenase: ACADM; short-chain 2-methylacyl-CoA dehydrogenase: ACADSB.
  Links (S)-2-Methylbutanoyl-CoA and CoA. (S)-2-Methylbutanoyl-CoA + Enzyme N6-(dihydrolipoyl)lysine <=> CoA + [Dihydrolipoyllysine-residue (2-methylpropanoyl)transferase] S-(2-methylbutanoyl)dihydrolipoyllysine (R03174, EC 2.3.1.168). Catalysed by 2-oxoisovalerate dehydrogenase E2 component (dihydrolipoyl transacylase): DBT (116839193).
  Lathosterol <=> 5alpha-Cholest-8-en-3beta-ol (R03353, EC 5.3.3.5). Catalysed by cholestenol Delta-isomerase: EBP.
  Calcidiol <=> Vitamin D3. Calcidiol + [Oxidized NADPH---hemoprotein reductase] + H2O <=> Vitamin D3 + [Reduced NADPH---hemoprotein reductase] + Oxygen (R03611, EC 1.14.14.24). Catalysed by vitamin D 25-hydroxylase: CYP2R1 (116829045).
  5-Phosphoribosylamine <=> 5'-Phosphoribosylglycinamide. ATP + 5-Phosphoribosylamine + Glycine <=> ADP + Orthophosphate + 5'-Phosphoribosylglycinamide (R04144, EC 6.3.4.13). Catalysed by phosphoribosylamine--glycine ligase / phosphoribosylglycinamide formyltransferase / phosphoribosylformylglycinamidine cyclo-ligase: 116828284, GART (116828286).
  5'-Phosphoribosylglycinamide <=> 5'-Phosphoribosyl-N-formylglycinamide. 10-Formyltetrahydrofolate + 5'-Phosphoribosylglycinamide <=> Tetrahydrofolate + 5'-Phosphoribosyl-N-formylglycinamide (R04325, EC 2.1.2.2). Catalysed by phosphoribosylamine--glycine ligase / phosphoribosylglycinamide formyltransferase / phosphoribosylformylglycinamidine cyclo-ligase: 116828284, GART.
  5'-Phosphoribosyl-N-formylglycinamide <=> 2-(Formamido)-N1-(5'-phosphoribosyl)acetamidine. ATP + 5'-Phosphoribosyl-N-formylglycinamide + L-Glutamine + H2O <=> ADP + Orthophosphate + 2-(Formamido)-N1-(5'-phosphoribosyl)acetamidine + L-Glutamate (R04463, EC 6.3.5.3). Catalysed by phosphoribosylformylglycinamidine synthase: PFAS (116827304).
  2-(Formamido)-N1-(5'-phosphoribosyl)acetamidine <=> Aminoimidazole ribotide. ATP + 2-(Formamido)-N1-(5'-phosphoribosyl)acetamidine <=> ADP + Orthophosphate + Aminoimidazole ribotide (R04208, EC 6.3.3.1). Catalysed by phosphoribosylamine--glycine ligase / phosphoribosylglycinamide formyltransferase / phosphoribosylformylglycinamidine cyclo-ligase: 116828284, GART.
  1-(5-Phospho-D-ribosyl)-5-amino-4-imidazolecarboxylate <=> Aminoimidazole ribotide. 1-(5-Phospho-D-ribosyl)-5-amino-4-imidazolecarboxylate <=> Aminoimidazole ribotide + CO2 (R04209, EC 4.1.1.21). Catalysed by phosphoribosylaminoimidazole carboxylase / phosphoribosylaminoimidazole-succinocarboxamide synthase: PAICS (116834617).
  1-(5-Phospho-D-ribosyl)-5-amino-4-imidazolecarboxylate <=> 1-(5'-Phosphoribosyl)-5-amino-4-(N-succinocarboxamide)-imidazole. ATP + 1-(5-Phospho-D-ribosyl)-5-amino-4-imidazolecarboxylate + L-Aspartate <=> ADP + Orthophosphate + 1-(5'-Phosphoribosyl)-5-amino-4-(N-succinocarboxamide)-imidazole (R04591, EC 6.3.2.6). Catalysed by phosphoribosylaminoimidazole carboxylase / phosphoribosylaminoimidazole-succinocarboxamide synthase: PAICS.
  1-(5'-Phosphoribosyl)-5-amino-4-(N-succinocarboxamide)-imidazole <=> 1-(5'-Phosphoribosyl)-5-amino-4-imidazolecarboxamide. 1-(5'-Phosphoribosyl)-5-amino-4-(N-succinocarboxamide)-imidazole <=> Fumarate + 1-(5'-Phosphoribosyl)-5-amino-4-imidazolecarboxamide (R04559, EC 4.3.2.2). Catalysed by adenylosuccinate lyase: ADSL (116829169).
  1-(5'-Phosphoribosyl)-5-amino-4-imidazolecarboxamide <=> 1-(5'-Phosphoribosyl)-5-formamido-4-imidazolecarboxamide. 10-Formyltetrahydrofolate + 1-(5'-Phosphoribosyl)-5-amino-4-imidazolecarboxamide <=> Tetrahydrofolate + 1-(5'-Phosphoribosyl)-5-formamido-4-imidazolecarboxamide (R04560, EC 2.1.2.3). Catalysed by phosphoribosylaminoimidazolecarboxamide formyltransferase / IMP cyclohydrolase: ATIC.
  (2S,3S)-3-Hydroxy-2-methylbutanoyl-CoA <=> 2-Methylacetoacetyl-CoA. (2S,3S)-3-Hydroxy-2-methylbutanoyl-CoA + NAD+ <=> 2-Methylacetoacetyl-CoA + NADH + H+ (R04203, EC 1.1.1.178, 1.1.1.35). Catalysed by 3-hydroxyacyl-CoA dehydrogenase: HADH; enoyl-CoA hydratase / 3-hydroxyacyl-CoA dehydrogenase / 3,2-trans-enoyl-CoA isomerase: EHHADH; 3-hydroxyacyl-CoA dehydrogenase / 3-hydroxy-2-methylbutyryl-CoA dehydrogenase: HSD17B10 (116818886).
  (2S,3S)-3-Hydroxy-2-methylbutanoyl-CoA <=> 2-Methylbut-2-enoyl-CoA. (2S,3S)-3-Hydroxy-2-methylbutanoyl-CoA <=> 2-Methylbut-2-enoyl-CoA + H2O (R04204, EC 4.2.1.17). Catalysed by enoyl-CoA hydratase: ECHS1; enoyl-CoA hydratase / 3-hydroxyacyl-CoA dehydrogenase / 3,2-trans-enoyl-CoA isomerase: EHHADH; enoyl-CoA hydratase / long-chain 3-hydroxyacyl-CoA dehydrogenase: HADHA.
  Lathosterol <=> 7-Dehydrocholesterol. Lathosterol + 2 Ferrocytochrome b5 + Oxygen + 2 H+ <=> 7-Dehydrocholesterol + 2 Ferricytochrome b5 + 2 H2O (R07215, EC 1.14.19.20). Catalysed by Delta7-sterol 5-desaturase: SC5D.
  1,7-Dimethylxanthine <=> 5-Acetylamino-6-formylamino-3-methyluracil (R07940, EC 2.3.1.5). Catalysed by arylamine N-acetyltransferase: 116816708, NAT1 (116816709).
  1,7-Dimethylxanthine <=> 1,7-Dimethyluric acid. 1,7-Dimethylxanthine + Oxygen + H2O <=> 1,7-Dimethyluric acid + Hydrogen peroxide (R07977, EC 1.17.3.2). Catalysed by xanthine dehydrogenase/oxidase: XDH (116835408).
  alpha-D-Glucose <=> alpha-D-Glucose 6-phosphate. alpha-D-Glucose + ADP <=> alpha-D-Glucose 6-phosphate + AMP (R09085, EC 2.7.1.147). Catalysed by ADP-dependent glucokinase: ADPGK.
  Very-long-chain (3R)-3-hydroxyacyl-CoA <=> Very-long-chain 3-oxoacyl-CoA. Very-long-chain (3R)-3-hydroxyacyl-CoA + NADP+ <=> Very-long-chain 3-oxoacyl-CoA + NADPH + H+ (R10826, EC 1.1.1.330). Catalysed by 17beta-estradiol 17-dehydrogenase / very-long-chain 3-oxoacyl-CoA reductase: HSD17B12 (116830761).
  Very-long-chain (3R)-3-hydroxyacyl-CoA <=> Very-long-chain trans-2,3-dehydroacyl-CoA. Very-long-chain (3R)-3-hydroxyacyl-CoA <=> Very-long-chain trans-2,3-dehydroacyl-CoA + H2O (R10827, EC 4.2.1.134). Catalysed by very-long-chain (3R)-3-hydroxyacyl-CoA dehydratase: HACD3 (116816644), HACD1 (116832870), HACD2 (116834735), HACD4 (116835085).
  Very-long-chain trans-2,3-dehydroacyl-CoA <=> Very-long-chain acyl-CoA. Very-long-chain acyl-CoA + NADP+ <=> Very-long-chain trans-2,3-dehydroacyl-CoA + NADPH + H+ (R10828, EC 1.3.1.93). Catalysed by very-long-chain enoyl-CoA reductase: 116820507, TECR (116825406).
  UDP-glucose <=> D-Glucose 1-phosphate. UDP-glucose + H2O <=> UMP + D-Glucose 1-phosphate (R00287, EC 3.6.1.9). Catalysed by ectonucleotide pyrophosphatase/phosphodiesterase family member 1/3: ENPP1 (116836827), ENPP3 (116836828).
  UDP-glucose <=> D-Glucose 1-phosphate. UTP + D-Glucose 1-phosphate <=> Diphosphate + UDP-glucose (R00289, EC 2.7.7.9). Catalysed by UTP--glucose-1-phosphate uridylyltransferase: UGP2 (116815177).
  UDP-glucose <=> Amylose. UDP-glucose + Amylose <=> UDP + Amylose (R00292, EC 2.4.1.11). Catalysed by glycogen synthase: GYS2 (116830338), GYS1 (116840068); glycogenin: GYG2 (116820848), GYG1 (116839930).
  D-Fructose <=> D-Fructose 6-phosphate. ATP + D-Fructose <=> ADP + D-Fructose 6-phosphate (R00760, EC 2.7.1.1). Catalysed by hexokinase: HK2, HK3, 116823553, HK1, HKDC1.
  Sucrose <=> D-Fructose. Sucrose + H2O <=> D-Fructose + D-Glucose (R00801, EC 3.2.1.20). Catalysed by maltase-glucoamylase: 116821366, SI (116821459); lysosomal alpha-glucosidase: 116832931, GAA (116834840); neutral alpha-glucosidase C: GANC (116832799).
  (S)-3-Methyl-2-oxopentanoic acid + Enzyme N6-(lipoyl)lysine <=> [Dihydrolipoyllysine-residue (2-methylpropanoyl)transferase] S-(2-methylbutanoyl)dihydrolipoyllysine + CO2 (R04225, EC 1.2.4.4). Catalysed by 2-oxoisovalerate dehydrogenase E1 component subunit alpha: BCKDHA (116833849), 116835326; 2-oxoisovalerate dehydrogenase E1 component subunit beta: BCKDHB (116828229).
  Episterol + 2 Ferrocytochrome b5 + Oxygen + 2 H+ <=> 5,7,24(28)-Ergostatrienol + 2 Ferricytochrome b5 + 2 H2O (R07505). Catalysed by Delta7-sterol 5-desaturase: SC5D.
  Enzyme N6-(dihydrolipoyl)lysine + NAD+ <=> Enzyme N6-(lipoyl)lysine + NADH + H+ (R07618, EC 1.8.1.4). Catalysed by dihydrolipoyl dehydrogenase: DLD.

## Other genes on the map
  PDHX (116819164): dihydrolipoamide dehydrogenase-binding protein of pyruvate dehydrogenase complex [K13997]
  BPNT2 (116834642): Golgi-resident adenosine 3',5'-bisphosphate 3'-phosphatase [K15759; EC 3.1.3.7]

This pathway is Biosynthesis of secondary metabolites - Chelonoidis abingdonii (Abingdon island giant tortoise).
KEGG pathway cabi01110

## Modules complete in this genome
  C10-C20 isoprenoid biosynthesis, non-plant eukaryotes (M00367)
  C5 isoprenoid biosynthesis, mevalonate pathway (M00095)
  Heme biosynthesis, animals and fungi, glycine => heme (M00868)
